One subsystem of Path2Models BMID000000142282, a genome-scale metabolic model of Streptococcus thermophilus (strain ND03): 14 reactions and 12 genes.
The model assigns no subsystems; reactions are grouped by the KEGG pathway of their KEGG reaction, so a group may be only a fragment of its pathway. Arrows are two-way because the pipeline did not curate directions.

reaction | equation | compartment | EC | gene rule | PMID
ATP:L-aspartate 4-phosphotransferase | ATP + L-aspartate(1-) <-> 4-phosphonato-L-aspartic acid(2-) + ADP | intracellular | 2.7.2.4 | STND_0370 | -
L-Aspartate-4-semialdehyde:NADP+ oxidoreductase (phosphorylating) | H(+) + 4-phosphonato-L-aspartic acid(2-) + NADPH <-> L-aspartate 4-semialdehyde + NADP(+) + phosphate | intracellular | 1.2.1.11 | STND_1246 | -
L-Homoserine:NAD+ oxidoreductase | H(+) + NADH(2-) + L-aspartate 4-semialdehyde <-> L-homoserine zwitterion + NAD(+) | intracellular | 1.1.1.3 | STND_0466 | -
L-homoserine:NADP+ oxidoreductase | H(+) + L-aspartate 4-semialdehyde + NADPH <-> L-homoserine zwitterion + NADP(+) | intracellular | 1.1.1.3 | STND_0466 | -
2,3,4,5-Tetrahydrodipicolinate:NADP+ oxidoreductase | H(+) + NADPH + (S)-2,3-dihydrodipicolinate <-> (S)-2,3,4,5-tetrahydrodipicolinate(2-) + NADP(+) | intracellular | 1.3.1.26 | STND_0419 | -
2,3,4,5-Tetrahydrodipicolinate:NAD+ oxidoreductase | H(+) + NADH(2-) + (S)-2,3-dihydrodipicolinate <-> (S)-2,3,4,5-tetrahydrodipicolinate(2-) + NAD(+) | intracellular | 1.3.1.26 | STND_0419 | -
Succinyl-CoA:2,3,4,5-tetrahydropyridine-2,6-dicarboxylate N-succinyltransferase | H2O + (S)-2,3,4,5-tetrahydrodipicolinate(2-) + succinyl-CoA(5-) <-> CoA + L-2-succinylamino-6-oxoheptanedioate(3-) | intracellular | 2.3.1.117 | STND_1776 | -
L-aspartate-4-semialdehyde hydro-lyase [adding pyruvate and cyclizing; (2S,4S)-4-hydroxy-2,3,4,5-tetrahydrodipicolinate-forming] | pyruvate + L-aspartate 4-semialdehyde <-> H(+) + H2O + (4S)-4-hydroxy-2,3,4,5-tetrahydro-(2S)-dipicolinate | intracellular | 4.3.3.-, 4.3.3.7 | STND_1245 | -
UDP-N-acetylmuramoyl-L-alanyl-D-glutamyl-meso-2,6-diaminoheptanedioate:D-alanyl-D-alanine ligase(ADP-forming) | H(+) + UDP-N-acetylmuramoyl-L-alanyl-D-glutamyl-6-carboxy-L-lysyl-D-alanyl-D-alanine + ADP + phosphate <-> UDP-N-acetylmuramoyl-L-alanyl-D-gamma-glutamyl-meso-2,6-diaminoheptanedioate(4-) + ATP + D-alanyl-D-alanine | intracellular | 6.3.2.10, 6.3.2.15 | STND_1510 | -
UDP-N-acetylmuramoyl-L-alanyl-D-glutamate:(L)-meso-2,6-diaminoheptanedioate gamma-ligase (ADP-forming) | H(+) + UDP-N-acetylmuramoyl-L-alanyl-D-gamma-glutamyl-meso-2,6-diaminoheptanedioate(4-) + ADP + phosphate <-> ATP + meso-2,6-diaminopimelic acid dizwitterion + UDP-N-acetylmuramoyl-L-alanyl-D-glutamate(4-) | intracellular | 6.3.2.13 | STND_1204 | -
meso-2,6-diaminoheptanedioate carboxy-lyase (L-lysine-forming) | H(+) + meso-2,6-diaminopimelic acid dizwitterion <-> CO(2) + L-lysinium(1+) | intracellular | 4.1.1.20 | STND_0250 | -
R04467 | (S)-2-acetamido-6-oxopimelate(2-) + L-glutamate <-> N-acetyl-LL-2,6-diaminopimelate(1-) + 2-oxoglutarate | intracellular | 2.6.1.- | STND_0023 | -
N6-Acetyl-LL-2,6-diaminoheptanedioate amidohydrolase | acetate + (2S,6S)-2,6-diaminopimelic acid dizwitterion <-> N-acetyl-LL-2,6-diaminopimelate(1-) + H2O | intracellular | 3.5.1.47 | STND_1775 | -
2-Hydroxybutane-1,2,4-tricarboxylate hydro-lyase | H2O + but-1-ene-1,2,4-tricarboxylate <-> (2R)-homocitrate | intracellular | 4.2.1.114, 4.2.1.36, 4.2.1.79 | STND_1218 | -

Subsystem: Lysine biosynthesis